sporopollenin precursors biosynthesis in an organism or community that the file does not name
Subsystem of Andres (Talon-Jost/SynCom), a genome-scale metabolic model of an organism or community that the file does not name. It holds 47 reactions and 5 genes.

reaction | equation | compartment | EC | gene rule | PMID
Butanoate:CoA ligase (AMP-forming) | ATP + CoA + Butyrate => PPi + H+ + AMP + Butyryl-CoA | cytosol | 6.2.1.3 | gnl_DSMZ_unitig_0_quiver_consensus_3200476_3202149 or gnl_DSMZ_unitig_0_quiver_consensus_4565180_4563591 or gnl_DSMZ_unitig_0_quiver_consensus_5015478_5013751 or gnl_DSMZ_unitig_0_quiver_consensus_5258049_5256388 or gnl_DSMZ_unitig_0_quiver_consensus_5260070_5258406 | -
FACOAL140(ISO) | ATP + CoA + fa1 => PPi + AMP + fa1coa | cytosol | 6.2.1.3 | gnl_DSMZ_unitig_0_quiver_consensus_3200476_3202149 or gnl_DSMZ_unitig_0_quiver_consensus_4565180_4563591 or gnl_DSMZ_unitig_0_quiver_consensus_5015478_5013751 or gnl_DSMZ_unitig_0_quiver_consensus_5258049_5256388 or gnl_DSMZ_unitig_0_quiver_consensus_5260070_5258406 | -
FACOAL150(anteiso) | ATP + CoA + fa4 => PPi + AMP + fa4coa | cytosol | 6.2.1.3 | gnl_DSMZ_unitig_0_quiver_consensus_3200476_3202149 or gnl_DSMZ_unitig_0_quiver_consensus_4565180_4563591 or gnl_DSMZ_unitig_0_quiver_consensus_5015478_5013751 or gnl_DSMZ_unitig_0_quiver_consensus_5258049_5256388 or gnl_DSMZ_unitig_0_quiver_consensus_5260070_5258406 | -
FACOAL150(ISO) | ATP + CoA + fa3 => PPi + AMP + fa3coa | cytosol | 6.2.1.3 | gnl_DSMZ_unitig_0_quiver_consensus_3200476_3202149 or gnl_DSMZ_unitig_0_quiver_consensus_4565180_4563591 or gnl_DSMZ_unitig_0_quiver_consensus_5015478_5013751 or gnl_DSMZ_unitig_0_quiver_consensus_5258049_5256388 or gnl_DSMZ_unitig_0_quiver_consensus_5260070_5258406 | -
FACOAL160(ISO) | ATP + CoA + fa6 => PPi + AMP + fa6coa | cytosol | 6.2.1.3 | gnl_DSMZ_unitig_0_quiver_consensus_3200476_3202149 or gnl_DSMZ_unitig_0_quiver_consensus_4565180_4563591 or gnl_DSMZ_unitig_0_quiver_consensus_5015478_5013751 or gnl_DSMZ_unitig_0_quiver_consensus_5258049_5256388 or gnl_DSMZ_unitig_0_quiver_consensus_5260070_5258406 | -
FACOAL170(anteiso) | ATP + CoA + fa12 => PPi + AMP + fa12coa | cytosol | 6.2.1.3 | gnl_DSMZ_unitig_0_quiver_consensus_3200476_3202149 or gnl_DSMZ_unitig_0_quiver_consensus_4565180_4563591 or gnl_DSMZ_unitig_0_quiver_consensus_5015478_5013751 or gnl_DSMZ_unitig_0_quiver_consensus_5258049_5256388 or gnl_DSMZ_unitig_0_quiver_consensus_5260070_5258406 | -
FACOAL170(ISO) | ATP + CoA + fa11 => PPi + AMP + fa11coa | cytosol | 6.2.1.3 | gnl_DSMZ_unitig_0_quiver_consensus_3200476_3202149 or gnl_DSMZ_unitig_0_quiver_consensus_4565180_4563591 or gnl_DSMZ_unitig_0_quiver_consensus_5015478_5013751 or gnl_DSMZ_unitig_0_quiver_consensus_5258049_5256388 or gnl_DSMZ_unitig_0_quiver_consensus_5260070_5258406 | -
fatty-acid-CoA ligase (decanoate transport via vectoral Co-A coupling) | ATP [cytosol] + CoA [cytosol] + H+ [extracellular space] + Decanoate [extracellular space] => PPi [cytosol] + 2 H+ [cytosol] + AMP [cytosol] + Decanoyl-CoA [cytosol] | several | 6.2.1.3 | gnl_DSMZ_unitig_0_quiver_consensus_3200476_3202149 or gnl_DSMZ_unitig_0_quiver_consensus_4565180_4563591 or gnl_DSMZ_unitig_0_quiver_consensus_5015478_5013751 or gnl_DSMZ_unitig_0_quiver_consensus_5258049_5256388 or gnl_DSMZ_unitig_0_quiver_consensus_5260070_5258406 | -
decanoyl-CoA hydrolase | H2O + Decanoyl-CoA => H+ + CoA + Decanoate | cytosol | 3.1.2.2 | - | -
fatty-acid--CoA ligase (decanoate), peroxisomal | ATP + CoA + Decanoate => PPi + H+ + AMP + Decanoyl-CoA | cytosol | 6.2.1.3 | gnl_DSMZ_unitig_0_quiver_consensus_3200476_3202149 or gnl_DSMZ_unitig_0_quiver_consensus_4565180_4563591 or gnl_DSMZ_unitig_0_quiver_consensus_5015478_5013751 or gnl_DSMZ_unitig_0_quiver_consensus_5258049_5256388 or gnl_DSMZ_unitig_0_quiver_consensus_5260070_5258406 | -
fatty-acid-CoA ligase (dodecanoate transport via vectoral Co-A coupling) | ATP [cytosol] + CoA [cytosol] + H+ [extracellular space] + ddca [extracellular space] => PPi [cytosol] + 2 H+ [cytosol] + AMP [cytosol] + Lauroyl-CoA [cytosol] | several | 6.2.1.3 | gnl_DSMZ_unitig_0_quiver_consensus_3200476_3202149 or gnl_DSMZ_unitig_0_quiver_consensus_4565180_4563591 or gnl_DSMZ_unitig_0_quiver_consensus_5015478_5013751 or gnl_DSMZ_unitig_0_quiver_consensus_5258049_5256388 or gnl_DSMZ_unitig_0_quiver_consensus_5260070_5258406 | -
lauroyl-CoA hydrolase | H2O + Lauroyl-CoA => H+ + CoA + ddca | cytosol | 3.1.2.2 | - | -
acyl-coenzyme A ligase | ATP + CoA + ddca => PPi + H+ + AMP + Lauroyl-CoA | cytosol | 6.2.1.3 | gnl_DSMZ_unitig_0_quiver_consensus_3200476_3202149 or gnl_DSMZ_unitig_0_quiver_consensus_4565180_4563591 or gnl_DSMZ_unitig_0_quiver_consensus_5015478_5013751 or gnl_DSMZ_unitig_0_quiver_consensus_5258049_5256388 or gnl_DSMZ_unitig_0_quiver_consensus_5260070_5258406 | -
fatty-acid-CoA ligase (tetradecanoate transport via vectoral Co-A coupling) | ATP [cytosol] + CoA [cytosol] + H+ [extracellular space] + Myristic acid [extracellular space] => PPi [cytosol] + 2 H+ [cytosol] + AMP [cytosol] + Myristoyl-CoA [cytosol] | several | 6.2.1.3 | gnl_DSMZ_unitig_0_quiver_consensus_3200476_3202149 or gnl_DSMZ_unitig_0_quiver_consensus_4565180_4563591 or gnl_DSMZ_unitig_0_quiver_consensus_5015478_5013751 or gnl_DSMZ_unitig_0_quiver_consensus_5258049_5256388 or gnl_DSMZ_unitig_0_quiver_consensus_5260070_5258406 | -
myristoyl-CoA hydrolase | H2O + Myristoyl-CoA => H+ + CoA + Myristic acid | cytosol | 3.1.2.2 | - | -
acyl-coenzyme A ligase | ATP + CoA + Myristic acid => PPi + H+ + AMP + Myristoyl-CoA | cytosol | 6.2.1.3 | gnl_DSMZ_unitig_0_quiver_consensus_3200476_3202149 or gnl_DSMZ_unitig_0_quiver_consensus_4565180_4563591 or gnl_DSMZ_unitig_0_quiver_consensus_5015478_5013751 or gnl_DSMZ_unitig_0_quiver_consensus_5258049_5256388 or gnl_DSMZ_unitig_0_quiver_consensus_5260070_5258406 | -
fatty-acid-CoA ligase (tetradecenoate transport via vectoral Co-A coupling) | ATP [cytosol] + CoA [cytosol] + H+ [extracellular space] + tetradecenoate [extracellular space] => PPi [cytosol] + H+ [cytosol] + AMP [cytosol] + Tetradecenoyl-CoA [cytosol] | several | 6.2.1.3 | gnl_DSMZ_unitig_0_quiver_consensus_3200476_3202149 or gnl_DSMZ_unitig_0_quiver_consensus_4565180_4563591 or gnl_DSMZ_unitig_0_quiver_consensus_5015478_5013751 or gnl_DSMZ_unitig_0_quiver_consensus_5258049_5256388 or gnl_DSMZ_unitig_0_quiver_consensus_5260070_5258406 | -
fatty-acid-CoA ligase (hexadecanoate transport via vectoral Co-A coupling) | ATP [cytosol] + CoA [cytosol] + H+ [extracellular space] + Palmitate [extracellular space] => PPi [cytosol] + 2 H+ [cytosol] + AMP [cytosol] + Palmitoyl-CoA [cytosol] | several | 6.2.1.3 | gnl_DSMZ_unitig_0_quiver_consensus_3200476_3202149 or gnl_DSMZ_unitig_0_quiver_consensus_4565180_4563591 or gnl_DSMZ_unitig_0_quiver_consensus_5015478_5013751 or gnl_DSMZ_unitig_0_quiver_consensus_5258049_5256388 or gnl_DSMZ_unitig_0_quiver_consensus_5260070_5258406 | -
Palmitoyl-CoA hydrolase | H2O + Palmitoyl-CoA => H+ + CoA + Palmitate | cytosol | 3.1.2.2 | - | -
Palmitate:CoA ligase (AMP-forming) | ATP + CoA + Palmitate => PPi + H+ + AMP + Palmitoyl-CoA | cytosol | 6.2.1.3 | gnl_DSMZ_unitig_0_quiver_consensus_3200476_3202149 or gnl_DSMZ_unitig_0_quiver_consensus_4565180_4563591 or gnl_DSMZ_unitig_0_quiver_consensus_5015478_5013751 or gnl_DSMZ_unitig_0_quiver_consensus_5258049_5256388 or gnl_DSMZ_unitig_0_quiver_consensus_5260070_5258406 | -
fatty-acid-CoA ligase (hexadecenoate transport via vectoral Co-A coupling) | ATP [cytosol] + CoA [cytosol] + H+ [extracellular space] + hexadecenoate [extracellular space] => PPi [cytosol] + H+ [cytosol] + AMP [cytosol] + Hexadecenoyl-CoA [cytosol] | several | 6.2.1.3 | gnl_DSMZ_unitig_0_quiver_consensus_3200476_3202149 or gnl_DSMZ_unitig_0_quiver_consensus_4565180_4563591 or gnl_DSMZ_unitig_0_quiver_consensus_5015478_5013751 or gnl_DSMZ_unitig_0_quiver_consensus_5258049_5256388 or gnl_DSMZ_unitig_0_quiver_consensus_5260070_5258406 | -
fatty-acid-CoA ligase (octadecanoate transport via vectoral Co-A coupling) | ATP [cytosol] + CoA [cytosol] + H+ [extracellular space] + ocdca [extracellular space] => PPi [cytosol] + 2 H+ [cytosol] + AMP [cytosol] + strcoa [cytosol] | several | 6.2.1.3 | gnl_DSMZ_unitig_0_quiver_consensus_3200476_3202149 or gnl_DSMZ_unitig_0_quiver_consensus_4565180_4563591 or gnl_DSMZ_unitig_0_quiver_consensus_5015478_5013751 or gnl_DSMZ_unitig_0_quiver_consensus_5258049_5256388 or gnl_DSMZ_unitig_0_quiver_consensus_5260070_5258406 | -
Stearoyl-CoA hydrolase | H2O + strcoa => H+ + CoA + ocdca | cytosol | 3.1.2.2 | - | -
acyl-coenzyme A ligase | ATP + CoA + ocdca => PPi + H+ + AMP + strcoa | cytosol | 6.2.1.3 | gnl_DSMZ_unitig_0_quiver_consensus_3200476_3202149 or gnl_DSMZ_unitig_0_quiver_consensus_4565180_4563591 or gnl_DSMZ_unitig_0_quiver_consensus_5015478_5013751 or gnl_DSMZ_unitig_0_quiver_consensus_5258049_5256388 or gnl_DSMZ_unitig_0_quiver_consensus_5260070_5258406 | -
fatty-acid-CoA ligase (octadecenoate transport via vectoral Co-A coupling) | ATP [cytosol] + CoA [cytosol] + H+ [extracellular space] + octadecenoate [extracellular space] => PPi [cytosol] + H+ [cytosol] + AMP [cytosol] + Octadecenoyl-CoA [cytosol] | several | 6.2.1.3 | gnl_DSMZ_unitig_0_quiver_consensus_3200476_3202149 or gnl_DSMZ_unitig_0_quiver_consensus_4565180_4563591 or gnl_DSMZ_unitig_0_quiver_consensus_5015478_5013751 or gnl_DSMZ_unitig_0_quiver_consensus_5258049_5256388 or gnl_DSMZ_unitig_0_quiver_consensus_5260070_5258406 | -
fatty-acid-CoA ligase (hexanoate transport via vectoral Co-A coupling) | ATP [cytosol] + CoA [cytosol] + H+ [extracellular space] + Hexanoate [extracellular space] => PPi [cytosol] + 2 H+ [cytosol] + AMP [cytosol] + Hexanoyl-CoA [cytosol] | several | 6.2.1.3 | gnl_DSMZ_unitig_0_quiver_consensus_3200476_3202149 or gnl_DSMZ_unitig_0_quiver_consensus_4565180_4563591 or gnl_DSMZ_unitig_0_quiver_consensus_5015478_5013751 or gnl_DSMZ_unitig_0_quiver_consensus_5258049_5256388 or gnl_DSMZ_unitig_0_quiver_consensus_5260070_5258406 | -
fatty-acid-CoA ligase (octanoate transport via vectoral Co-A coupling) | ATP [cytosol] + CoA [cytosol] + H+ [extracellular space] + octanoate [extracellular space] => PPi [cytosol] + 2 H+ [cytosol] + AMP [cytosol] + Octanoyl-CoA [cytosol] | several | 6.2.1.3 | gnl_DSMZ_unitig_0_quiver_consensus_3200476_3202149 or gnl_DSMZ_unitig_0_quiver_consensus_4565180_4563591 or gnl_DSMZ_unitig_0_quiver_consensus_5015478_5013751 or gnl_DSMZ_unitig_0_quiver_consensus_5258049_5256388 or gnl_DSMZ_unitig_0_quiver_consensus_5260070_5258406 | -
octanoyl-CoA ligase | ATP + CoA + octanoate => PPi + H+ + AMP + Octanoyl-CoA | cytosol | 6.2.1.3 | gnl_DSMZ_unitig_0_quiver_consensus_3200476_3202149 or gnl_DSMZ_unitig_0_quiver_consensus_4565180_4563591 or gnl_DSMZ_unitig_0_quiver_consensus_5015478_5013751 or gnl_DSMZ_unitig_0_quiver_consensus_5258049_5256388 or gnl_DSMZ_unitig_0_quiver_consensus_5260070_5258406 | -
fatty-acid--CoA ligase (octadecynoate) | ATP + CoA + octadecynoate => PPi + AMP + Octadecynoyl-CoA | cytosol | 6.2.1.3 | gnl_DSMZ_unitig_0_quiver_consensus_3200476_3202149 or gnl_DSMZ_unitig_0_quiver_consensus_4565180_4563591 or gnl_DSMZ_unitig_0_quiver_consensus_5015478_5013751 or gnl_DSMZ_unitig_0_quiver_consensus_5258049_5256388 or gnl_DSMZ_unitig_0_quiver_consensus_5260070_5258406 | -
fatty-acid--CoA ligase (Iso-C16:1) | ATP + CoA + Fatty acid (Iso-C16:1) <=> PPi + H+ + AMP + Iso-C16:1 CoA | cytosol | 6.2.1.3 | gnl_DSMZ_unitig_0_quiver_consensus_3200476_3202149 or gnl_DSMZ_unitig_0_quiver_consensus_4565180_4563591 or gnl_DSMZ_unitig_0_quiver_consensus_5015478_5013751 or gnl_DSMZ_unitig_0_quiver_consensus_5258049_5256388 or gnl_DSMZ_unitig_0_quiver_consensus_5260070_5258406 | -
fatty-acid--CoA ligase (anteiso-C17:1) | ATP + CoA + Fatty acid (Anteiso-C17:1) <=> PPi + H+ + AMP + Anteiso-C17:1 CoA | cytosol | 6.2.1.3 | gnl_DSMZ_unitig_0_quiver_consensus_3200476_3202149 or gnl_DSMZ_unitig_0_quiver_consensus_4565180_4563591 or gnl_DSMZ_unitig_0_quiver_consensus_5015478_5013751 or gnl_DSMZ_unitig_0_quiver_consensus_5258049_5256388 or gnl_DSMZ_unitig_0_quiver_consensus_5260070_5258406 | -
fatty-acid--CoA ligase (Iso-C17:1) | ATP + CoA + Fatty acid (Iso-C17:1) <=> PPi + H+ + AMP + Iso-C17:1 CoA | cytosol | 6.2.1.3 | gnl_DSMZ_unitig_0_quiver_consensus_3200476_3202149 or gnl_DSMZ_unitig_0_quiver_consensus_4565180_4563591 or gnl_DSMZ_unitig_0_quiver_consensus_5015478_5013751 or gnl_DSMZ_unitig_0_quiver_consensus_5258049_5256388 or gnl_DSMZ_unitig_0_quiver_consensus_5260070_5258406 | -
fatty-acid--CoA ligase (Iso-C14:0) | ATP + CoA + fa1 => PPi + AMP + Iso-C14:0 CoA | cytosol | 6.2.1.3 | gnl_DSMZ_unitig_0_quiver_consensus_3200476_3202149 or gnl_DSMZ_unitig_0_quiver_consensus_4565180_4563591 or gnl_DSMZ_unitig_0_quiver_consensus_5015478_5013751 or gnl_DSMZ_unitig_0_quiver_consensus_5258049_5256388 or gnl_DSMZ_unitig_0_quiver_consensus_5260070_5258406 | -
fatty-acid--CoA ligase (anteiso-C15:0) | ATP + CoA + fa4 => PPi + AMP + Anteiso-C15:0 CoA | cytosol | 6.2.1.3 | gnl_DSMZ_unitig_0_quiver_consensus_3200476_3202149 or gnl_DSMZ_unitig_0_quiver_consensus_4565180_4563591 or gnl_DSMZ_unitig_0_quiver_consensus_5015478_5013751 or gnl_DSMZ_unitig_0_quiver_consensus_5258049_5256388 or gnl_DSMZ_unitig_0_quiver_consensus_5260070_5258406 | -
fatty-acid--CoA ligase (Iso-C15:0) | ATP + CoA + fa3 => PPi + AMP + Iso-C15:0 CoA | cytosol | 6.2.1.3 | gnl_DSMZ_unitig_0_quiver_consensus_3200476_3202149 or gnl_DSMZ_unitig_0_quiver_consensus_4565180_4563591 or gnl_DSMZ_unitig_0_quiver_consensus_5015478_5013751 or gnl_DSMZ_unitig_0_quiver_consensus_5258049_5256388 or gnl_DSMZ_unitig_0_quiver_consensus_5260070_5258406 | -
fatty-acid--CoA ligase (Iso-C16:0) | ATP + CoA + fa6 => PPi + AMP + Iso-C16:0 CoA | cytosol | 6.2.1.3 | gnl_DSMZ_unitig_0_quiver_consensus_3200476_3202149 or gnl_DSMZ_unitig_0_quiver_consensus_4565180_4563591 or gnl_DSMZ_unitig_0_quiver_consensus_5015478_5013751 or gnl_DSMZ_unitig_0_quiver_consensus_5258049_5256388 or gnl_DSMZ_unitig_0_quiver_consensus_5260070_5258406 | -
fatty-acid--CoA ligase (Iso-C17:0) | ATP + CoA + fa11 => PPi + AMP + Iso-C17:0 CoA | cytosol | 6.2.1.3 | gnl_DSMZ_unitig_0_quiver_consensus_3200476_3202149 or gnl_DSMZ_unitig_0_quiver_consensus_4565180_4563591 or gnl_DSMZ_unitig_0_quiver_consensus_5015478_5013751 or gnl_DSMZ_unitig_0_quiver_consensus_5258049_5256388 or gnl_DSMZ_unitig_0_quiver_consensus_5260070_5258406 | -
Icosanoyl-CoA hydrolase | H2O + Icosanoyl-CoA => 2 H+ + CoA + Arachidic acid | cytosol | 3.1.2.2 | - | -
Oleoyl-CoA hydrolase | H2O + Oleoyl-CoA => H+ + CoA + Oleate | cytosol | 3.1.2.2 | - | -
acyl coa transferase (c18:1(c9)) | ATP + CoA + Oleate => PPi + H+ + AMP + cis-octadec-9-enoyl-coa | cytosol | 6.2.1.3 | gnl_DSMZ_unitig_0_quiver_consensus_3200476_3202149 or gnl_DSMZ_unitig_0_quiver_consensus_4565180_4563591 or gnl_DSMZ_unitig_0_quiver_consensus_5015478_5013751 or gnl_DSMZ_unitig_0_quiver_consensus_5258049_5256388 or gnl_DSMZ_unitig_0_quiver_consensus_5260070_5258406 | -
Linoleoyl-CoA hydrolase | H2O + Linoleoyl-CoA => 2 H+ + CoA + Linoleate | cytosol | 3.1.2.2 | - | -
rxn11713 | H2O + alpha-Linolenoyl-CoA => 2 H+ + CoA + Linolenate | cytosol | 3.1.2.2 | - | -
rxn11714 | H2O + (5Z,8Z,11Z,14Z,17Z)-Icosapentaenoyl-CoA => 2 H+ + CoA + Eicosapentaenoic acid | cytosol | 3.1.2.2 | - | -
rxn11715 | H2O + (4Z,7Z,10Z,13Z,16Z,19Z)-Docosahexaenoyl-CoA => 2 H+ + CoA + Docosahexaenoic acid | cytosol | 3.1.2.2 | - | -
rxn11716 | H2O + gamma-Linolenoyl-CoA => 2 H+ + CoA + Gamolenic acid | cytosol | 3.1.2.2 | - | -
rxn11717 | H2O + 8,11,14-Icosatrienoyl-CoA => 2 H+ + CoA + 8,11,14-Icosatrienoate | cytosol | 3.1.2.2 | - | -
rxn11718 | H2O + Arachidonyl-CoA => 2 H+ + CoA + Arachidonate | cytosol | 3.1.2.2 | - | -

Genes: gnl_DSMZ_unitig_0_quiver_consensus_3200476_3202149, gnl_DSMZ_unitig_0_quiver_consensus_4565180_4563591, gnl_DSMZ_unitig_0_quiver_consensus_5015478_5013751, gnl_DSMZ_unitig_0_quiver_consensus_5258049_5256388, gnl_DSMZ_unitig_0_quiver_consensus_5260070_5258406